Folate metabolism in Lactobacillus iners LEAF 2062A h1
Subsystem of AGORA2 Lactobacillus iners LEAF 2062A h1, a genome-scale metabolic model of Lactobacillus iners LEAF 2062A h1, version 2.01. It holds 21 reactions and 20 genes.
Reactions are grouped by the subsystem they have in other AGORA2 strains.

- 5-formyltetrahydrofolate(2-) + L-glutamate <-> H+ + N-Formyl-L-glutamate + 5,6,7,8-Tetrahydrofolate in the cytoplasm. 5-Formyltetrahydrofolate:L-glutamate N-formiminotransferase, encoded by WP_006735832.1 or HMPREF9218_RS00145.
- 7,8-Dihydrofolate + H+ + NADPH <-> NADP+ + 5,6,7,8-Tetrahydrofolate in the cytoplasm. Dihydrofolate Reductase (EC 1.5.1.3), encoded by 879303.3.416_12.peg.
- ATP + L-glutamate + 5,6,7,8-Tetrahydrofolate -> ADP + H+ + phosphate + Tetrahydrofolyl-[Glu](2) in the cytoplasm. TetrahydrofolateL-glutamate gamma-ligase (ADP-forming) (EC 6.3.2.17), encoded by 879303.3.50_11_19.peg or 879303.3.524_11_19.peg.
- ATP + Formate + 5,6,7,8-Tetrahydrofolate -> 10-Formyltetrahydrofolate + ADP + phosphate in the cytoplasm. Formate-Tetrahydrofolate Ligase (EC 6.3.2.17), encoded by HMPREF9218_RS05690 or WP_006736215.1.
- 10-Formyltetrahydrofolate + ATP + 4 L-glutamate -> 10-formyltetrahydrofolate-[Glu](5) + ADP + 3 H2O + H+ + phosphate in the cytoplasm. Folylpolyglutamate Synthetase (10Fthf) (EC 6.3.2.17), encoded by (HMPREF9218_RS00255 or HMPREF9218_RS02725) and (HMPREF9218_RS02725 or HMPREF9218_RS00255).
- H2O + 5,10-Methenyltetrahydrofolate <-> 10-Formyltetrahydrofolate + H+ in the cytoplasm. Methenyltetrahydrofolate Cyclohydrolase (EC 3.5.4.9), encoded by WP_006736215.1 or HMPREF9218_RS05690 or (HMPREF9218_RS02650 and HMPREF9218_RS02650).
- 5-Formiminotetrahydrofolate + L-glutamate <-> N-Formimidoyl-L-glutamate + H+ + 5,6,7,8-Tetrahydrofolate in the cytoplasm. Glutamate formiminotransferase (EC 2.1.2.5) @ Glutamate formyltransferase, encoded by WP_006735832.1 or HMPREF9218_RS00145.
- 7,8-dihydroneopterin 3-triphosphate(4-) + 3 H2O -> Dihydroneopterin + 2 H+ + 3 phosphate in the cytoplasm. alkaline phosphatase (Dihydroneopterin) (EC 3.1.3.1), encoded by WP_006735848.1.
- Dihydroneopterin -> 2-Amino-4-hydroxy-6-hydroxymethyl-7,8-dihydropteridine + glycolaldehyde in the cytoplasm. dihydroneopterin aldolase (EC 4.1.2.25), encoded by 879303.3.527_7.peg.
- 2-Amino-4-hydroxy-6-hydroxymethyl-7,8-dihydropteridine + 4-Aminobenzoate -> Dihydropteroate + H2O in the cytoplasm. dihydropteroate synthase (EC 2.5.1.15), encoded by HMPREF9218_RS02715 or folP.
- ATP + Dihydropteroate + L-glutamate -> ADP + 7,8-Dihydrofolate + H+ + phosphate in the cytoplasm. dihydrofolate synthase (EC 6.3.2.12), encoded by 879303.3.50_11_19.peg or 879303.3.524_11_19.peg.
- 7,8-Dihydrofolate + NADP+ <-> Folate + NADPH in the cytoplasm. dihydrofolate reductase (EC 1.5.1.3), encoded by HMPREF9218_RS02200.
- 2-Amino-4-hydroxy-6-hydroxymethyl-7,8-dihydropteridine + ATP -> 2-Amino-4-hydroxy-6-hydroxymethyl-7,8-dihydropteridine diphosphate + AMP + H+ in the cytoplasm. 2-amino-4-hydroxy-6-hydroxymethyldihydropteridine diphosphokinase (EC 2.7.6.3), encoded by 879303.3.526.peg.
- 2-Amino-4-hydroxy-6-hydroxymethyl-7,8-dihydropteridine diphosphate + 4-Aminobenzoate -> Dihydropteroate + Diphosphate in the cytoplasm. dihydropteroate synthase (EC 2.5.1.15), encoded by 879303.3.522.peg.
- 5-formyltetrahydrofolate(2-) + ATP -> ADP + 5,10-Methenyltetrahydrofolate + phosphate in the cytoplasm. 5-Formethyltetrahydrofolate Cyclo-Ligase (EC 6.3.3.2), encoded by WP_006736219.1 or HMPREF9218_RS05335.
- 5,10-Methylenetetrahydrofolate + NADP+ <-> 5,10-Methenyltetrahydrofolate + NADPH in the cytoplasm. Methylenetetrahydrofolate Dehydrogenase (NADP) (EC 1.5.1.5), encoded by HMPREF9218_RS02650 and HMPREF9218_RS02650.
- 5-Methyltetrahydrofolate + NADP+ <-> 2 H+ + 5,10-Methylenetetrahydrofolate + NADPH in the cytoplasm. methylenetetrahydrofolate reductase NADPH2 (EC 1.5.1.20), no gene assigned.
- GTP + H2O -> Formamidopyrimidine nucleoside triphosphate in the cytoplasm. GTP 7, 8-8, 9-Dihydrolase (EC 3.5.4.16), encoded by HMPREF9218_RS02730.
- Formamidopyrimidine nucleoside triphosphate + H2O -> 2,5-Diaminopyrimidine nucleoside triphosphate + Formate + H+ in the cytoplasm. Formamidopyrimidine Nucleoside Triphosphate 7, 8-8, 9-Dihydrolase (EC 3.5.4.16), encoded by HMPREF9218_RS02730.
- 2,5-Diaminopyrimidine nucleoside triphosphate -> 2,5-Diamino-6-(5-triphosphoryl-3,4-trihydroxy-2-oxopentyl)- amino-4-oxopyrimidine in the cytoplasm. GTP 7, 8-8, 9-Dihydrolase (EC 3.5.4.16), encoded by HMPREF9218_RS02730.
- 7,8-dihydroneopterin 3-triphosphate(4-) + H2O -> 2,5-Diamino-6-(5-triphosphoryl-3,4-trihydroxy-2-oxopentyl)- amino-4-oxopyrimidine in the cytoplasm. 2-Amino-4-Hydroxy-6- (Erythro-1, 2, 3-Trihydroxypropyl) Dihydropteridine Triphosphate 7, 8-8, 9-Dihydrolase (EC 3.5.4.16), encoded by HMPREF9218_RS02730.

Genes: WP_006735832.1, HMPREF9218_RS00145, WP_006735848.1, HMPREF9218_RS02200, 879303.3.416_12.peg, 879303.3.50_11_19.peg, 879303.3.524_11_19.peg, 879303.3.527_7.peg, HMPREF9218_RS02715, folP, 879303.3.522.peg, HMPREF9218_RS00255, HMPREF9218_RS02725, WP_006736219.1, HMPREF9218_RS05335, HMPREF9218_RS05690, WP_006736215.1, 879303.3.526.peg, HMPREF9218_RS02650, HMPREF9218_RS02730